Valine, Leucine, and Isoleucine Metabolism in an organism or community that the file does not name
Subsystem of target_model_Cluster09_nrps_t1pks (kaist-sbml/gem), a genome-scale metabolic model of an organism or community that the file does not name. It holds 31 reactions and 73 genes.

- 2 Pyruvate + H+ => (S)-2-Acetolactate + CO2 in the cytoplasm. acetolactate synthase (EC 2.2.1.6), encoded by (SAP1_RS09630 and SAP1_RS05295 and SAP1_RS36805 and SAP1_RS27630 and SAP1_RS27345 and SAP1_RS10960 and SAP1_RS10705 and SAP1_RS14280 and SAP1_RS14275) or SAP1_RS05295 or SAP1_RS27345 or SAP1_RS14280.
- NADPH + (S)-2-Acetolactate + H+ => NADP+ + (R)-2,3-Dihydroxy-3-methylbutanoate in the cytoplasm. acetohydroxy acid isomeroreductase, encoded by SAP1_RS14270.
- (R)-2,3-Dihydroxy-3-methylbutanoate => 3-Methyl-2-oxobutanoate + H2O in the cytoplasm. dihydroxy-acid dehydratase (2,3-dihydroxy-3-methylbutanoate) (EC 4.2.1.9), encoded by SAP1_RS32835 or SAP1_RS24425 or SAP1_RS32835 or SAP1_RS24425.
- 3-Methyl-2-oxobutanoate + Acetyl-CoA + H2O => 3-Carboxy-3-hydroxy-4-methylpentanoate + H+ + CoA in the cytoplasm. 2-isopropylmalate synthase (EC 2.3.3.13), encoded by SAP1_RS28985.
- 2-Isopropylmaleate + H2O <=> 3-Carboxy-3-hydroxy-4-methylpentanoate in the cytoplasm. 2-isopropylmalate hydratase (EC 4.2.1.33), encoded by SAP1_RS14025 and SAP1_RS14020.
- 3-Methyl-2-oxobutanoate + NAD+ + CoA => NADH + Isobutyryl-CoA + CO2 in the cytoplasm. 2-oxoisovalerate dehydrogenase (acylating; 3-methyl-2-oxobutanoate) (EC 1.2.1.25), encoded by (SAP1_RS22705 and SAP1_RS22635 and SAP1_RS22700 and SAP1_RS22630) or (SAP1_RS22710 and SAP1_RS22640 and SAP1_RS22705 and SAP1_RS22635 and SAP1_RS22700 and SAP1_RS22630) or (SAP1_RS03860 and SAP1_RS37835 and SAP1_RS22710 and SAP1_RS22640) or SAP1_RS17345 or SAP1_RS31110 or SAP1_RS03860 or SAP1_RS11350.
- FAD + Isobutyryl-CoA => FADH2 + 2-Methylprop-2-enoyl-CoA in the cytoplasm. acyl-CoA dehydrogenase (Isobutiryl-CoA), encoded by SAP1_RS35640 or SAP1_RS10125 or SAP1_RS20045 or SAP1_RS04105 or SAP1_RS06840 or SAP1_RS13430 or SAP1_RS27290 or SAP1_RS07235 or SAP1_RS12100 or SAP1_RS33720 or SAP1_RS27315 or SAP1_RS34075 or SAP1_RS34005 or SAP1_RS36710 or SAP1_RS25995.
- 2-Methylprop-2-enoyl-CoA + H2O => (S)-3-Hydroxyisobutyryl-CoA in the cytoplasm. 3-hydroxyacyl-CoA dehydratase (3-hydroxyisobutyryl-CoA) (EC 4.2.1.17), encoded by SAP1_RS08920 or SAP1_RS22615 or SAP1_RS34750 or SAP1_RS11750 or SAP1_RS10095 or SAP1_RS14965.
- L-Valine + 2-Oxoglutarate <=> L-Glutamate + 3-Methyl-2-oxobutanoate in the cytoplasm. valine transaminase (EC 2.6.1.42, 2.6.1.6), encoded by SAP1_RS35060.
- 2-Oxoglutarate + L-Isoleucine <=> (S)-3-Methyl-2-oxopentanoate + L-Glutamate in the cytoplasm. isoleucine transaminase (EC 2.6.1.42), encoded by SAP1_RS35060.
- NAD+ + (S)-3-Methyl-2-oxopentanoate + CoA => CO2 + NADH + 2-Methylbutanoyl-CoA in the cytoplasm. 2-oxoisovalerate dehydrogenase (acylating; 3-methyl-2-oxopentanoate) (EC 1.2.1, 1.2.1.25), encoded by (SAP1_RS22705 and SAP1_RS22635 and SAP1_RS22700 and SAP1_RS22630) or (SAP1_RS22710 and SAP1_RS22640 and SAP1_RS22705 and SAP1_RS22635 and SAP1_RS22700 and SAP1_RS22630) or (SAP1_RS03860 and SAP1_RS37835 and SAP1_RS22710 and SAP1_RS22640) or SAP1_RS17345 or SAP1_RS31110 or SAP1_RS03860 or SAP1_RS11350.
- FAD + 2-Methylbutanoyl-CoA => FADH2 + trans-2-Methylbut-2-enoyl-CoA in the cytoplasm. acyl-CoA dehydrogenase (2-Methyl-butanoyl-CoA) (EC 1.3.99.3), encoded by SAP1_RS35640 or SAP1_RS10125 or SAP1_RS20045 or SAP1_RS04105 or SAP1_RS06840 or SAP1_RS13430 or SAP1_RS27290 or SAP1_RS07235 or SAP1_RS12100 or SAP1_RS33720 or SAP1_RS27315 or SAP1_RS34075 or SAP1_RS34005 or SAP1_RS36710 or SAP1_RS25995.
- trans-2-Methylbut-2-enoyl-CoA + H2O => (S)-3-Hydroxy-2-methylbutyryl-CoA in the cytoplasm. 2-Methylprop-2-enoyl-CoA (2-Methylbut-2-enoyl-CoA) (EC 4.2.1.17), encoded by SAP1_RS08920 or SAP1_RS22615 or SAP1_RS34750 or SAP1_RS11750 or SAP1_RS10095 or SAP1_RS14965.
- NAD+ + (S)-3-Hydroxy-2-methylbutyryl-CoA <=> 2-Methyl-3-acetoacetyl-CoA + H+ + NADH in the cytoplasm. 3-hydroxyacyl-CoA dehydrogenase (2-Methylacetoacetyl-CoA) (EC 1.1.1.178, 1.1.1.35), encoded by SAP1_RS08920 or SAP1_RS22615 or SAP1_RS34750 or SAP1_RS11750 or SAP1_RS10095 or SAP1_RS14965.
- 2-Methyl-3-acetoacetyl-CoA + CoA <=> Propanoyl-CoA + Acetyl-CoA in the cytoplasm. acetyl-CoA C-acetyltransferase, encoded by SAP1_RS08925 or SAP1_RS30200 or SAP1_RS18210 or SAP1_RS11745 or SAP1_RS36190 or SAP1_RS08535 or SAP1_RS14895 or SAP1_RS07410 or SAP1_RS31995 or SAP1_RS30200 or SAP1_RS36190 or SAP1_RS08535 or SAP1_RS14895 or SAP1_RS07410 or SAP1_RS31995.
- L-Leucine + 2-Oxoglutarate <=> L-Glutamate + 4-Methyl-2-oxopentanoate in the cytoplasm. leucine transaminase (EC 2.6.1.42, 2.6.1.6, 2.6.1.67), encoded by SAP1_RS35060.
- 4-Methyl-2-oxopentanoate + CoA + NAD+ => NADH + Isovaleryl-CoA + CO2 in the cytoplasm. 2-oxoisovalerate dehydrogenase (acylating; 4-methyl-2-oxopentaoate), encoded by (SAP1_RS22705 and SAP1_RS22635 and SAP1_RS22700 and SAP1_RS22630) or (SAP1_RS22710 and SAP1_RS22640 and SAP1_RS22705 and SAP1_RS22635 and SAP1_RS22700 and SAP1_RS22630) or (SAP1_RS03860 and SAP1_RS37835 and SAP1_RS22710 and SAP1_RS22640) or SAP1_RS17345 or SAP1_RS31110 or SAP1_RS03860 or SAP1_RS11350.
- Isovaleryl-CoA + FAD => FADH2 + 3-Methylbut-2-enoyl-CoA in the cytoplasm. acyl-CoA dehydrogenase (Isovaleryl-CoA), encoded by SAP1_RS35640 or SAP1_RS10125 or SAP1_RS20045 or SAP1_RS04105 or SAP1_RS06840 or SAP1_RS13430 or SAP1_RS27290 or SAP1_RS07235 or SAP1_RS12100 or SAP1_RS33720 or SAP1_RS27315 or SAP1_RS34075 or SAP1_RS34005 or SAP1_RS36710 or SAP1_RS25995.
- Bicarbonate + 3-Methylbut-2-enoyl-CoA + ATP => 3-Methylglutaconyl-CoA + ADP + H+ + Phosphate in the cytoplasm. methylcrotonoyl-CoA carboxylase (EC 6.4.1.4), encoded by SAP1_RS20055 and SAP1_RS14135 and SAP1_RS17305 and SAP1_RS12080 and SAP1_RS27305 and SAP1_RS20050 and SAP1_RS34505 and SAP1_RS17330 and SAP1_RS27300.
- NAD+ + 3-Hydroxy-2-methylpropanoate <=> (S)-Methylmalonate semialdehyde + H+ + NADH in the cytoplasm. 3-hydroxyisobutyrate dehydrogenase, encoded by SAP1_RS08210.
- Hydroxymethylglutaryl-CoA => Acetyl-CoA + Acetoacetate in the cytoplasm. hydroxymethylglutaryl-CoA lyase (EC 4.1.3.4), encoded by SAP1_RS27295.
- Succinyl-CoA + Acetoacetate => Succinate + Acetoacetyl-CoA in the cytoplasm. 3-oxoacid CoA-transferase (Succinyl-CoA: acetoacetate) (EC 2.8.3.5), encoded by SAP1_RS09025 and SAP1_RS09020.
- NAD+ + L-Isoleucine + H2O => Ammonium + NADH + (S)-3-Methyl-2-oxopentanoate + H+ in the cytoplasm. isoleucine dehydrogenase (NAD, irreversible), encoded by SAP1_RS21420.
- NAD+ + 3-Carboxy-2-hydroxy-4-methylpentanoate => NADH + 3-Carboxy-4-methyl-2-oxopentanoate + H+ in the cytoplasm. 3-isopropylmalate dehydrogenase (EC 1.1.1.85), encoded by SAP1_RS14210.
- 3-Carboxy-4-methyl-2-oxopentanoate + H+ => 4-Methyl-2-oxopentanoate + CO2 in the cytoplasm. 2-Oxo-4-methyl-3-carboxypentanoate decarboxylation (EC 1.1.1.85), spontaneous (no gene).
- 3-Carboxy-2-hydroxy-4-methylpentanoate <=> H2O + 2-Isopropylmaleate in the cytoplasm. 3-isopropylmalate dehydratase (EC 4.2.1.33), encoded by SAP1_RS14025 and SAP1_RS14020.
- L-Threonine => 2-Oxobutanoate + Ammonium in the cytoplasm. L-threonine deaminase (EC 4.3.1.19), encoded by SAP1_RS17150.
- 2-Oxobutanoate + H+ + Pyruvate => CO2 + (S)-2-Aceto-2-hydroxybutanoate in the cytoplasm. 2-aceto-2-hydroxybutanoate synthase (EC 2.2.1.6), encoded by (SAP1_RS09630 and SAP1_RS05295 and SAP1_RS36805 and SAP1_RS27630 and SAP1_RS27345 and SAP1_RS10960 and SAP1_RS10705 and SAP1_RS14280 and SAP1_RS14275) or SAP1_RS05295 or SAP1_RS27345 or SAP1_RS14280.
- (S)-2-Aceto-2-hydroxybutanoate + H+ + NADPH => NADP+ + (R)-2,3-Dihydroxy-3-methylpentanoate in the cytoplasm. ketol-acid reductoisomerase (2-Aceto-2-hydroxybutanoate), encoded by SAP1_RS14270.
- (R)-2,3-Dihydroxy-3-methylpentanoate => H2O + (S)-3-Methyl-2-oxopentanoate in the cytoplasm. Dihydroxy-acid dehydratase (2,3-dihydroxy-3-methylpentanoate) (EC 4.2.1.9), encoded by SAP1_RS32835 or SAP1_RS24425 or SAP1_RS32835 or SAP1_RS24425.
- L-Valine + NAD+ + H2O => 3-Methyl-2-oxobutanoate + Ammonium + NADH + H+ in the cytoplasm. valine dehydrogenase (NAD, irreversible), encoded by SAP1_RS21420.

Genes: SAP1_RS08925, SAP1_RS30200, SAP1_RS18210, SAP1_RS11745, SAP1_RS36190, SAP1_RS08535, SAP1_RS14895, SAP1_RS07410, SAP1_RS31995, SAP1_RS09630, SAP1_RS05295, SAP1_RS36805, SAP1_RS27630, SAP1_RS27345, SAP1_RS10960, SAP1_RS10705, SAP1_RS14280, SAP1_RS14275, SAP1_RS35640, SAP1_RS10125, SAP1_RS20045, SAP1_RS04105, SAP1_RS06840, SAP1_RS13430, SAP1_RS27290, SAP1_RS07235, SAP1_RS12100, SAP1_RS33720, SAP1_RS27315, SAP1_RS34075, SAP1_RS34005, SAP1_RS36710, SAP1_RS25995, SAP1_RS32835, SAP1_RS24425, SAP1_RS08920, SAP1_RS22615, SAP1_RS34750, SAP1_RS11750, SAP1_RS10095, SAP1_RS14965, SAP1_RS08210, SAP1_RS27295, SAP1_RS21420, SAP1_RS35060, SAP1_RS14210, SAP1_RS14025, SAP1_RS14020, SAP1_RS28985, SAP1_RS14270, SAP1_RS20055, SAP1_RS14135, SAP1_RS17305, SAP1_RS12080, SAP1_RS27305, SAP1_RS20050, SAP1_RS34505, SAP1_RS17330, SAP1_RS27300, SAP1_RS09025, SAP1_RS09020, SAP1_RS22705, SAP1_RS22635, SAP1_RS22700, SAP1_RS22630, SAP1_RS22710, SAP1_RS22640, SAP1_RS03860, SAP1_RS37835, SAP1_RS17345, SAP1_RS31110, SAP1_RS11350, SAP1_RS17150